One subsystem of bin35.mdl (vicru93/Community-scale-metabolic-modelling-in-AD), a genome-scale metabolic model of an organism or community that the file does not name: 8 reactions and 11 genes.
The model file names no subsystems; reactions are grouped by the subsystem or pathway that their identifiers have in BiGG, VMH, KEGG or MetaCyc, so a group may be only a fragment of its pathway.

- ATP + Toxopyrimidine → ADP + H+ + 4-Amino-5-phosphomethyl-2-methylpyrimidine in the cytosol. ATP:4-amino-5-hydroxymethyl-2-methylpyrimidine 5-phosphotransferase (EC 2.7.1.49), encoded by bin35_IDBA_re-assembly_contigs.fa_assembly.RAST.CDS.2413.
- ATP + H+ + 4-Amino-5-phosphomethyl-2-methylpyrimidine → ADP + 4-Amino-2-methyl-5-diphosphomethylpyrimidine in the cytosol. ATP:4-amino-2-methyl-5-phosphomethylpyrimidine phosphotransferase (EC 2.7.4.7), encoded by bin35_IDBA_re-assembly_contigs.fa_assembly.RAST.CDS.2413.
- 4-Methyl-5--2-phosphoethyl-thiazole + 4-Amino-2-methyl-5-diphosphomethylpyrimidine → PPi + Thiamine phosphate in the cytosol. 2-methyl-4-amino-5-hydroxymethylpyrimidine-diphosphate:4-methyl-5-(2-phosphoethyl)-thiazole 2-methyl-4-aminopyridine-5-methenyltransferase (EC 2.5.1.3), encoded by bin35_IDBA_re-assembly_contigs.fa_assembly.RAST.CDS.3265_mRNA and bin35_IDBA_re-assembly_contigs.fa_assembly.RAST.CDS.3265.
- ATP + H+ + Thiamine phosphate → ADP + TPP in the cytosol. ATP:thiamin-phosphate phosphotransferase (EC 2.7.4.16), encoded by bin35_IDBA_re-assembly_contigs.fa_assembly.RAST.CDS.1405 and bin35_IDBA_re-assembly_contigs.fa_assembly.RAST.CDS.1405_mRNA.
- 2 H+ + 4-Amino-2-methyl-5-diphosphomethylpyrimidine + 2-(2-Carboxy-4-methylthiazol-5-yl)ethyl phosphate → CO2 + PPi + Thiamine phosphate in the cytosol. thiamine-phosphate diphosphorylase (EC 2.5.1.3), encoded by bin35_IDBA_re-assembly_contigs.fa_assembly.RAST.CDS.2413 or (bin35_IDBA_re-assembly_contigs.fa_assembly.RAST.CDS.3265_mRNA and bin35_IDBA_re-assembly_contigs.fa_assembly.RAST.CDS.3265).
- ATP + 4-Methyl-5--2-hydroxyethyl-thiazole → ADP + H+ + 4-Methyl-5--2-phosphoethyl-thiazole in the cytosol. ATP:4-methyl-5-(2-hydroxyethyl)-thiazole 2-phosphotransferase (EC 2.7.1.50), encoded by bin35_IDBA_re-assembly_contigs.fa_assembly.RAST.CDS.3266_mRNA and bin35_IDBA_re-assembly_contigs.fa_assembly.RAST.CDS.3266.
- S-Adenosyl-L-methionine + AIR → Formate + L-Methionine + H+ + CO + 4-Amino-5-phosphomethyl-2-methylpyrimidine + 5'-Deoxyadenosine in the cytosol. thiC (gene name) (EC 4.1.99.17), encoded by bin35_IDBA_re-assembly_contigs.fa_assembly.RAST.CDS.2878_mRNA and bin35_IDBA_re-assembly_contigs.fa_assembly.RAST.CDS.832_mRNA and bin35_IDBA_re-assembly_contigs.fa_assembly.RAST.CDS.2878 and bin35_IDBA_re-assembly_contigs.fa_assembly.RAST.CDS.832.
- Pyruvate + H+ + Glyceraldehyde3-phosphate → CO2 + 1-deoxy-D-xylulose5-phosphate in the cytosol. 1-Deoxy-D-xylulose-5-phosphate pyruvate-lyase (carboxylating) (EC 2.2.1.7), no gene assigned.

Subsystem: Thiamine metabolism